Path2Models BMID000000140370: Ubiquinone and other terpenoid-quinone biosynthesis
Organism: Starkeya novella (strain ATCC 8093 / DSM 506 / CCM 1077 / IAM 12100 / NBRC 12443 / NCIB 9113)
21 reactions and 18 genes.
The model assigns no subsystems; reactions are grouped by the KEGG pathway of their KEGG reaction, so a group may be only a fragment of its pathway. Arrows are two-way because the pipeline did not curate directions.

1. S-adenosyl-L-methionine:3-(all-trans-octaprenyl)benzene-1,2-diol 2-O-methyltransferase (MNXR3953_i), EC 2.1.1.222, 2.1.1.64
   H(+) + 2-methoxy-6-(all-trans-octaprenyl)phenol + S-adenosyl-L-homocysteine <=> S-adenosyl-L-methionine + 3-(all-trans-octaprenyl)benzene-1,2-diol  (intracellular)
   Genes: Snov_2722 or MetaCyc_GCS4_2366_MONOMER or MetaCyc_GCS4_3409_MONOMER

2. R04987 (MNXR15867_i), EC 1.14.13.-
   3-(all-trans-octaprenyl)benzene-1,2-diol + H2O + NADP(+) <=> H(+) + 2-octaprenylphenol + dioxygen + NADPH  (intracellular)
   Genes: Snov_0293 or MetaCyc_GCS4_298_MONOMER

3. 3-octaprenyl-4-hydroxybenzoate carboxy-lyase (MNXR3978_i), EC 4.1.1.-
   H(+) + 4-hydroxy-3-octaprenylbenzoate <=> CO(2) + 2-octaprenylphenol  (intracellular)
   Genes: Snov_1273 or Snov_1277 or MetaCyc_GCS4_1284_MONOMER or MetaCyc_GCS4_1287_MONOMER or MetaCyc_GCS4_1288_MONOMER

4. 4-hydroxy-3-polyprenylbenzoate carboxy-lyase (MNXR59754_i), EC 4.1.1.-
   H(+) + 4-Hydroxy-3-polyprenylbenzoate <=> CO(2) + 2-Polyprenylphenol  (intracellular)
   Genes: Snov_1273 or Snov_1277

5. 2-polyprenylphenol,NADPH:oxygen oxidoreductase (6-hydroxylating) (MNXR18370_i)
   H2O + NADP(+) + 2-Polyprenyl-6-hydroxyphenol <=> H(+) + dioxygen + 2-Polyprenylphenol + NADPH  (intracellular)
   Genes: Snov_0293

6. R08773 (MNXR18374_i), EC 1.14.13.-
   H2O + 2-Polyprenyl-6-methoxy-1,4-benzoquinone <=> dioxygen + 2-Polyprenyl-6-methoxyphenol  (intracellular)
   Genes: Snov_1702 or Snov_3418

7. S-adenosyl-L-methionine:3-polyprenylcatechol 1-O-methyltransferase (MNXR18371_i), EC 2.1.1.222
   H(+) + S-adenosyl-L-homocysteine + 2-Polyprenyl-6-methoxyphenol <=> S-adenosyl-L-methionine + 2-Polyprenyl-6-hydroxyphenol  (intracellular)
   Genes: Snov_2722

8. R08781 (MNXR60921_i), EC 2.1.1.114, 2.1.1.64
   S-adenosyl-L-homocysteine + Ubiquinone <=> S-adenosyl-L-methionine + 2-Polyprenyl-3-methyl-5-hydroxy-6-methoxy-1,4-benzoquinone  (intracellular)
   Genes: Snov_2722

9. R05614 (MNXR59897_i), EC 2.1.1.64
   H(+) + S-adenosyl-L-homocysteine + Ubiquinone-8 <=> S-adenosyl-L-methionine + 5-hydroxy-6-methoxy-3-methyl-2-octaprenyl-1,4-benzoquinone  (intracellular)
   Genes: Snov_2722

10. R06859 (MNXR60302_i), EC 2.1.1.163
   H(+) + Phylloquinone + S-adenosyl-L-homocysteine <=> S-adenosyl-L-methionine + demethylphylloquinone  (intracellular)
   Genes: Snov_0292

11. S-adenosyl-L-methione:demethylmenaquinone methyltransferase (MNXR59755_i), EC 2.1.1.163
   H(+) + S-adenosyl-L-homocysteine + Menaquinone <=> S-adenosyl-L-methionine + 2-Demethylmenaquinone  (intracellular)
   Genes: Snov_0292

12. R08774 (MNXR60917_i), EC 2.1.1.201
   S-adenosyl-L-homocysteine + 2-Polyprenyl-3-methyl-6-methoxy-1,4-benzoquinone <=> S-adenosyl-L-methionine + 2-Polyprenyl-6-methoxy-1,4-benzoquinone  (intracellular)
   Genes: Snov_0292

13. methyltransferase (MNXR56039_i), EC 2.1.1.163, 2.1.1.201
   H(+) + S-adenosyl-L-homocysteine + 2-Octaprenyl-3-methyl-6-methoxy-1,4-benzoquinone <=> S-adenosyl-L-methionine + 6-methoxy-2-octaprenyl-1,4-benzoquinone  (intracellular)
   Genes: Snov_0292

14. R04989 (MNXR36135_i), EC 1.14.13.-
   2-methoxy-6-(all-trans-octaprenyl)phenol + dioxygen + NADPH <=> 6-methoxy-2-octaprenyl-1,4-benzoquinone + H2O + NADP(+)  (intracellular)
   Genes: Snov_1702 or Snov_3418

15. 4-Hydroxyphenylpyruvate:oxygen oxidoreductase (hydroxylating,decarboxylating) (MNXR120_i), EC 1.13.11.27
   CO(2) + homogentisate <=> 3-(4-hydroxyphenyl)pyruvate + dioxygen  (intracellular)

16. L-tyrosine:2-oxoglutarate aminotransferase (MNXR32524_i), EC 2.6.1.1, 2.6.1.5, 2.6.1.57, 2.6.1.9
   2-oxoglutarate + L-tyrosine zwitterion <=> 3-(4-hydroxyphenyl)pyruvate + L-glutamate  (intracellular)
   Genes: Snov_2367 or Snov_3471

17. chorismate hydroxymutase (MNXR3070_i), EC 5.4.4.2, 5.4.99.6
   chorismate(2-) <=> isochorismate(2-)  (intracellular)
   Genes: Snov_3334 or MetaCyc_GCS4_3375_MONOMER

18. Polyisopentenylpyrolinate:4-hydroxybenzoate nonaprenyltransferase (MNXR59756_i), EC 2.5.1.-, 2.5.1.39
   H(+) + diphosphate(3-) + 4-Hydroxy-3-polyprenylbenzoate <=> 4-hydroxybenzoate + all-trans-Polyprenyl diphosphate  (intracellular)
   Genes: Snov_0347

19. all-trans-octaprenyl-diphosphate:4-hydroxybenzoate 3-octaprenyltransferase (MNXR55621_i), EC 2.5.1.-, 2.5.1.39
   4-hydroxybenzoate + all-trans-Octaprenyl diphosphate <=> diphosphate(3-) + 4-hydroxy-3-octaprenylbenzoate  (intracellular)
   Genes: Snov_0347

20. solanesyl-diphosphate:4-hydroxybenzoate nonaprenyltransferase (MNXR58354_i), EC 2.5.1.39
   H(+) + diphosphate(3-) + nonaprenyl-4-hydroxybenzoate <=> 4-hydroxybenzoate + Solanesyl diphosphate  (intracellular)

21. R05616 (MNXR59898_i), EC 2.5.1.-, 2.5.1.39
   all-trans-Hexaprenyl diphosphate + 4-hydroxybenzoate <=> diphosphate(3-) + 3-hexaprenyl-4-hydroxybenzoate  (intracellular)

Genes: Snov_2722, MetaCyc_GCS4_2366_MONOMER, MetaCyc_GCS4_3409_MONOMER, Snov_0293, MetaCyc_GCS4_298_MONOMER, Snov_1273, Snov_1277, MetaCyc_GCS4_1284_MONOMER, MetaCyc_GCS4_1287_MONOMER, MetaCyc_GCS4_1288_MONOMER, Snov_3334, MetaCyc_GCS4_3375_MONOMER, Snov_0347, Snov_0292, Snov_1702, Snov_3418, Snov_2367, Snov_3471